BR_RA (itsamit/BovineGut): Amino sugar and nucleotide sugar metabolism
Organism: an organism or community that the file does not name
20 reactions and 26 genes.
The model file names no subsystems; reactions are grouped by the subsystem or pathway that their identifiers have in BiGG, VMH, KEGG or MetaCyc, so a group may be only a fragment of its pathway.

1. UDP-N-acetylmuramate:NADP+ oxidoreductase (rxn02285_c0br), EC 1.1.1.158, 1.3.1.98
   UDP-MurNAc + NADP <-> UDP-N-acetylglucosamine enolpyruvate + NADPH + H+  (c0br)
   Genes: fig|6666666.1104739.peg.971

2. Phosphoenolpyruvate UDP N acetyl D glucosamine 1 carboxyvinyl transferase (rxn00461_c0br), EC 2.5.1.7
   UDP-N-acetylglucosamine + Phosphoenolpyruvate <-> Phosphate + UDP-N-acetylglucosamine enolpyruvate  (c0br)
   Genes: fig|6666666.1104739.peg.1614

3. Acetyl-CoA:D-glucosamine-1-phosphate N-acetyltransferase (rxn03638_c0br), EC 2.3.1.157
   D-Glucosamine1-phosphate + Acetyl-CoA -> N-Acetyl-D-glucosamine1-phosphate + CoA + H+  (c0br)
   Genes: (fig|6666666.1104739.peg.352) and (fig|6666666.1104739.peg.352)

4. UTP:N-acetyl-alpha-D-glucosamine-1-phosphate uridylyltransferase (rxn00293_c0br), EC 2.7.7.23
   UTP + N-Acetyl-D-glucosamine1-phosphate <-> PPi + UDP-N-acetylglucosamine  (c0br)
   Genes: ((fig|6666666.1104739.peg.352) and (fig|6666666.1104739.peg.352)) or fig|6666666.1104739.peg.188

5. UDP-N-acetyl-D-glucosamine 4-epimerase (rxn00295_c0br), EC 5.1.3.2, 5.1.3.7
   UDP-N-acetylglucosamine <-> UDP-N-acetyl-D-galactosamine  (c0br)
   Genes: fig|6666666.1104739.peg.874

6. D-Glucosamine 1-phosphate 1,6-phosphomutase (rxn01485_c0br), EC 5.4.2.10
   D-Glucosamine1-phosphate <-> D-Glucosamine phosphate  (c0br)
   Genes: fig|6666666.1104739.peg.1384

7. UDP 4 deoxy 4 formamido L arabinose undecaprenyl phosphate 4 deoxy 4 formamido L arabinosyltransferase (rxn07476_c0ra), EC 2.4.2.-, 2.7.8.30
   UDP-L-Ara4FN + H+ + Undecaprenylphosphate <-> Undecaprenyl phosphate alpha-L-Ara4FN + UDP  (c0ra)
   Genes: fig|6666666.1104744.peg.2850

8. N-Acetyl-D-glucosamine-6-phosphate amidohydrolase (rxn01484_c0ra), EC 3.5.1.25
   N-Acetyl-D-glucosamine 6-phosphate + H2O <-> Acetate + D-Glucosamine phosphate  (c0ra)
   Genes: fig|6666666.1104744.peg.2795

9. D-Glucosamine 1-phosphate 1,6-phosphomutase (rxn01485_c0ra), EC 5.4.2.10
   D-Glucosamine1-phosphate <-> D-Glucosamine phosphate  (c0ra)
   Genes: fig|6666666.1104744.peg.2762

10. UDP glucose 4 6 hydro lyase UDP 4 dehydro 6 deoxy D glucose forming (rxn00215_c0ra), EC 4.2.1.76
   UDP-glucose <-> UDP-4-oxo-6-deoxy-D-glucose + H2O  (c0ra)
   Genes: fig|6666666.1104744.peg.208

11. UDP-N-acetylmuramate:NADP+ oxidoreductase (rxn02285_c0ra), EC 1.1.1.158, 1.3.1.98
   UDP-MurNAc + NADP <-> UDP-N-acetylglucosamine enolpyruvate + NADPH + H+  (c0ra)
   Genes: fig|6666666.1104744.peg.1079

12. Phosphoenolpyruvate UDP N acetyl D glucosamine 1 carboxyvinyl transferase (rxn00461_c0ra), EC 2.5.1.7
   UDP-N-acetylglucosamine + Phosphoenolpyruvate <-> Phosphate + UDP-N-acetylglucosamine enolpyruvate  (c0ra)
   Genes: fig|6666666.1104744.peg.2774 or fig|6666666.1104744.peg.3304

13. chitobiose N acetylglucosaminohydrolase (rxn00016_c0ra), EC 3.2.1.52
   Chitobiose + H2O -> 2 N-Acetyl-D-glucosamine  (c0ra)
   Genes: fig|6666666.1104744.peg.2241 or fig|6666666.1104744.peg.3989

14. N acetyl D glucosamine 2 epimerase (rxn00897_c0ra), EC 2.7.1.59, 5.1.3.8
   N-Acetyl-D-glucosamine <-> N-Acetyl-D-mannosamine  (c0ra)
   Genes: fig|6666666.1104744.peg.23

15. Acetyl-CoA:D-glucosamine-1-phosphate N-acetyltransferase (rxn03638_c0ra), EC 2.3.1.157
   D-Glucosamine1-phosphate + Acetyl-CoA -> N-Acetyl-D-glucosamine1-phosphate + CoA + H+  (c0ra)
   Genes: (fig|6666666.1104744.peg.625) and (fig|6666666.1104744.peg.4108 or fig|6666666.1104744.peg.3912 or fig|6666666.1104744.peg.625)

16. UTP:N-acetyl-alpha-D-glucosamine-1-phosphate uridylyltransferase (rxn00293_c0ra), EC 2.7.7.23
   UTP + N-Acetyl-D-glucosamine1-phosphate <-> PPi + UDP-N-acetylglucosamine  (c0ra)
   Genes: ((fig|6666666.1104744.peg.625) and (fig|6666666.1104744.peg.4108 or fig|6666666.1104744.peg.625 or fig|6666666.1104744.peg.3912)) or fig|6666666.1104744.peg.270

17. UDP-N-acetyl-D-glucosamine 4-epimerase (rxn00295_c0ra), EC 5.1.3.2, 5.1.3.7
   UDP-N-acetylglucosamine <-> UDP-N-acetyl-D-galactosamine  (c0ra)
   Genes: fig|6666666.1104744.peg.3893 or fig|6666666.1104744.peg.1367 or fig|6666666.1104744.peg.4176 or fig|6666666.1104744.peg.334

18. UDP-N-acetyl-D-glucosamine 2-epimerase (rxn00297_c0ra), EC 5.1.3.14
   UDP-N-acetylglucosamine -> UDP-N-acetyl-D-mannosamine  (c0ra)
   Genes: unknown gene

19. ATP:D-galacturonate 1-phosphotransferase (rxn01455_c0ra), EC 2.7.1.44
   ATP + D-Galacturonate <-> D-Galacturonate 1-phosphate + ADP + H+  (c0ra)
   Genes: fig|6666666.1104744.peg.1021

20. UDP-N-acetyl-D-glucosaminuronate 4-epimerase (rxn14342_c0ra), EC 5.1.3.-
   UDP-N-acetyl-D-glucosaminouronate <-> UDP-N-acetyl-D-galactosaminuronic acid  (c0ra)
   Genes: fig|6666666.1104744.peg.440